One subsystem of Lactobacillus parabuchneri strain IPLA 11117 (Tjmoutinho/Lactobacillus), a genome-scale metabolic model of Lentilactobacillus parabuchneri: 22 reactions and 16 genes.
The model file names no subsystems; reactions are grouped by the subsystem or pathway that their identifiers have in BiGG, VMH, KEGG or MetaCyc, so a group may be only a fragment of its pathway.

1. Creatinine iminohydrolase, EC 3.5.4.1, 3.5.4.21
   H2O + H+ + Creatinine ⇌ NH3 + N-Methylhydantoin  (cytosol)
   Genes: 152331_._15_._peg_._628

2. 1-Pyrroline-4-hydroxy-2-carboxylate aminohydrolase (decyclizing), EC 3.5.4.22
   NH3 + 2,5-Dioxopentanoate → H2O + H+ + 1-Pyrroline-4-hydroxy-2-carboxylate  (cytosol)
   Genes: 152331_._15_._peg_._630

3. gamma-glutamyl-gamma aminobutyric acid dehydrogenase, EC 1.2.1.-
   H2O + NADP + gamma-glutamyl-gamma-butyraldehyde → NADPH + 2 H+ + gamma-Glutamyl-GABA  (cytosol)
   Genes: 152331_._15_._peg_._2034

4. L-Arginine iminohydrolase, EC 3.5.3.6
   H2O + L-Arginine → NH3 + Citrulline  (cytosol)
   Genes: 152331_._15_._peg_._1657 or 152331_._15_._peg_._1657

5. N2-Acetyl-L-ornithine:2-oxoglutarate aminotransferase, EC 2.6.1.11
   2-Oxoglutarate + N-Acetylornithine ⇌ L-Glutamate + 2-Acetamido-5-oxopentanoate  (cytosol)
   Genes: 152331_._15_._peg_._1272

6. ATP:L-glutamate 5-phosphotransferase, EC 2.7.2.11
   ATP + L-Glutamate ⇌ ADP + L-Glutamyl 5-phosphate  (cytosol)
   Genes: 152331_._15_._peg_._2054

7. L-glutamate-5-semialdehyde:NADP+ 5-oxidoreductase (phosphorylating), EC 1.2.1.41
   NADPH + H+ + L-Glutamyl 5-phosphate → NADP + Phosphate + L-Glutamate5-semialdehyde  (cytosol)
   Genes: 152331_._15_._peg_._2055

8. L-glutamate 5-semialdehyde dehydratase (spontaneous)
   L-Glutamate5-semialdehyde → H2O + H+ + 1-Pyrroline-5-carboxylate  (cytosol)

9. L-Proline:NADP+ 5-oxidoreductase, EC 1.5.1.2
   NADP + L-Proline ⇌ NADPH + 2 H+ + 1-Pyrroline-5-carboxylate  (cytosol)
   Genes: 152331_._15_._peg_._39

10. L-Proline:NAD+ 5-oxidoreductase, EC 1.5.1.2
   NAD + L-Proline ⇌ NADH + 2 H+ + 1-Pyrroline-5-carboxylate  (cytosol)
   Genes: 152331_._15_._peg_._39

11. Acetyl-CoA:L-glutamate N-acetyltransferase, EC 2.3.1.1
   Acetyl-CoA + L-Glutamate → CoA + H+ + N-Acetyl-L-glutamate  (cytosol)
   Genes: 152331_._15_._peg_._1270

12. N2-Acetyl-L-ornithine:L-glutamate N-acetyltransferase, EC 2.3.1.35
   L-Glutamate + N-Acetylornithine ⇌ Ornithine + N-Acetyl-L-glutamate  (cytosol)
   Genes: 152331_._15_._peg_._1270

13. L-ornithine carboxy-lyase (putrescine-forming), EC 4.1.1.17
   Ornithine + H+ → CO2 + Putrescine  (cytosol)
   Genes: 152331_._15_._peg_._2040

14. Carbamoyl-phosphate:L-ornithine carbamoyltransferase, EC 2.1.3.3
   Ornithine + Carbamoylphosphate → Phosphate + H+ + Citrulline  (cytosol)
   Genes: 152331_._15_._peg_._1656

15. ATP:N-acetyl-L-glutamate 5-phosphotransferase, EC 2.7.2.8
   ATP + N-Acetyl-L-glutamate ⇌ ADP + n-acetylglutamyl-phosphate  (cytosol)
   Genes: 152331_._15_._peg_._1271 or 152331_._15_._peg_._1271

16. N-acetyl-L-glutamate-5-semialdehyde:NADP+ 5-oxidoreductase (phosphrylating), EC 1.2.1.38
   NADPH + H+ + n-acetylglutamyl-phosphate → NADP + Phosphate + 2-Acetamido-5-oxopentanoate  (cytosol)
   Genes: 152331_._15_._peg_._1269

17. 4-Guanidinobutanamide amidohydrolase, EC 3.5.1.4
   H2O + 4-Guanidinobutanamide → NH3 + 4-Guanidinobutanoate  (cytosol)
   Genes: 152331_._15_._peg_._2446

18. 4-Guanidinobutanoate amidinohydrolase, EC 3.5.3.7
   H2O + 4-Guanidinobutanoate ⇌ Urea + GABA  (cytosol)
   Genes: 152331_._15_._peg_._2086

19. 4-aminobutanal:NAD+ 1-oxidoreductase, EC 1.2.1.-, 1.2.1.19, 1.2.1.3
   H2O + NAD + 4-Aminobutanal → NADH + 2 H+ + GABA  (cytosol)
   Genes: 152331_._15_._peg_._2034

20. rxn05126, EC 1.2.1.-
   H2O + NAD + gamma-glutamyl-gamma-butyraldehyde → NADH + 2 H+ + gamma-Glutamyl-GABA  (cytosol)
   Genes: 152331_._15_._peg_._2034

21. N2-succinyl-L-arginine iminohydrolase (decarboxylating), EC 2.6.1.69, 3.5.3.23
   2 H2O + 2 H+ + N2-Succinyl-L-arginine → CO2 + 2 NH3 + N2-Succinyl-L-ornithine  (cytosol)
   Genes: 152331_._15_._peg_._1657

22. Agmatine iminohydrolase, EC 3.5.3.12
   H2O + Agmatine → NH3 + N-Carbamoylputrescine  (cytosol)
   Genes: 152331_._15_._peg_._1810

Subsystem: Arginine and proline metabolism